One subsystem of 483.52 (emmamglass/PATHGENN), a genome-scale metabolic model of Neisseria cinerea: 23 reactions and 21 genes.
The model file names no subsystems; reactions are grouped by the subsystem or pathway that their identifiers have in BiGG, VMH, KEGG or MetaCyc, so a group may be only a fragment of its pathway.
The model names genes by KEGG entries, such as ncz:NCTC10294_00448. These are probably homologs, not this organism's own genes.

1. L-Cystine L-Cysteine-Lyase (Deaminating), EC 4.4.1.1, 4.4.1.8
   L-Cystine + H2O ⇌ Thiocysteine + NH3 + Pyruvate  (cytosol)
   Genes: ncz:NCTC10294_00448

2. 3-Mercaptopyruvate:cyanide sulfurtransferase, EC 2.8.1.2
   Mercaptopyruvate + Sulfite ⇌ Pyruvate + H2S2O3  (cytosol)
   Genes: bri:FDF13_08965

3. Beta-cystathionase, EC 4.4.1.8
   (2R)-2-azaniumyl-4-{[(2R)-2-azaniumyl-2-carboxylatoethyl]sulfanyl}butanoate + H2O → NH3 + Pyruvate + Homocysteine  (cytosol)
   Genes: ncz:NCTC10294_00448

4. 5-Methyltetrahydropteroyltriglutamate---Homocysteine S-Methyltransferase, EC 2.1.1.14
   5-Methyltetrahydropteroyltri-L-glutamate + Homocysteine → L-Methionine + Tetrahydropteroyltri-L-glutamate  (cytosol)
   Genes: ncz:NCTC10294_00869

5. 5-Methyltetrahydrofolate:L-homocysteine S-methyltransferase, EC 2.1.1.13
   5-Methyltetrahydrofolate + Homocysteine ⇌ L-Methionine + Tetrahydrofolate  (cytosol)
   Genes: daa:AKL17_2636

6. L-methionine:oxidized-thioredoxin S-oxidoreductase, EC 1.8.4.13, 1.8.4.14
   H2O + L-Methionine + trdox ⇌ L-Methionine S-oxide + trdrd  (cytosol)
   Genes: aqs:DKK66_01350

7. Methionine Adenosyltransferase, EC 2.5.1.6
   H2O + ATP + L-Methionine → Phosphate + PPi + S-Adenosyl-L-methionine + H+  (cytosol)
   Genes: ncz:NCTC10294_00158

8. DNA (cytosine-5-)-methyltransferase, EC 2.1.1.37
   DNA cytosine + S-Adenosyl-L-methionine ⇌ DNA 5-methylcytosine + S-Adenosyl-homocysteine + H+  (cytosol)
   Genes: ncz:NCTC10294_01465 or plh:VT85_23895 or ncz:NCTC10294_01468

9. S-Adenosyl-L-homocysteine homocysteinylribohydrolase, EC 3.2.2.9
   H2O + S-Adenosyl-homocysteine ⇌ S-Ribosylhomocysteine + Adenine  (cytosol)
   Genes: ncz:NCTC10294_00407

10. 5'-methylthioadenosine nucleosidase, EC 3.2.2.16, 3.2.2.9
   H2O + 5-Methylthioadenosine ⇌ 5-Methylthio-D-ribose + Adenine  (cytosol)
   Genes: ncz:NCTC10294_00407

11. S-(5-deoxy-D-ribos-5-yl)-L-homocysteine homocysteine-lyase[(4S)-4,5-dihydroxypentan-2,3-dione-forming], EC 4.4.1.21
   S-Ribosylhomocysteine → N-(3-Oxododecanoyl)homoserine lactone + Homocysteine  (cytosol)
   Genes: ncz:NCTC10294_01437

12. 2-keto-4-methylthiobutyrate transamination, EC 2.6.1.5, 2.6.1.57
   4-methylthio 2-oxobutyrate + L-Glutamate ⇌ 2-Oxoglutarate + L-Methionine  (cytosol)
   Genes: ncz:NCTC10294_01142

13. L-Cysteate:2-oxoglutarate aminotransferase, EC 2.6.1.1
   L-Cysteate + 2-Oxoglutarate ⇌ 3-Sulfopyruvate + L-Glutamate  (cytosol)
   Genes: ncz:NCTC10294_00190

14. 3-Sulfino-L-Alanine:2-Oxoglutarate Aminotransferase, EC 2.6.1.1
   3-Sulfinoalanine + 2-Oxoglutarate ⇌ 3-Sulfinopyruvate + L-Glutamate  (cytosol)
   Genes: ncz:NCTC10294_00190

15. CGT, EC 2.6.1.1, 2.6.1.3
   L-Glutamate + Mercaptopyruvate ⇌ 2-Oxoglutarate + L-Cysteine  (cytosol)
   Genes: ncz:NCTC10294_00190

16. L-Cysteine Hydrogen-Sulfide-Lyase (Deaminating; Pyruvate-Forming), EC 4.1.99.1, 4.4.1.1, 4.4.1.28
   L-Cysteine + H2O → NH3 + Pyruvate + H+ + H2S  (cytosol)
   Genes: ncz:NCTC10294_00448

17. Cysteine Synthase, EC 2.5.1.47, 2.5.1.65
   H2S + O-Acetyl-L-serine → Acetate + L-Cysteine  (cytosol)
   Genes: ncz:NCTC10294_00403 or pfla:Pflav_073950

18. Homoserine O-Succinyltransferase, EC 2.3.1.46
   L-Homoserine + Succinyl-CoA → O-Succinyl-L-homoserine + CoA  (cytosol)
   Genes: tas:TASI_1417 or mcub:MCBB_1047 or ncz:NCTC10294_00874

19. Acetyl-CoA:L-homoserine O-acetyltransferase, EC 2.3.1.31
   Acetyl-CoA + L-Homoserine → O-Acetyl-L-homoserine + CoA  (cytosol)
   Genes: tas:TASI_1417 or mcub:MCBB_1047 or ncz:NCTC10294_00874

20. L-Serine hydro-lyase (deaminating), EC 4.3.1.17
   L-Serine ⇌ Dehydroalanine + H2O  (cytosol)
   Genes: ncz:NCTC10294_01297

21. Serine Acetyltransferase, EC 2.3.1.30
   Acetyl-CoA + L-Serine ⇌ CoA + O-Acetyl-L-serine  (cytosol)
   Genes: ncz:NCTC10294_00216

22. Putrescine Aminopropyltransferase, EC 2.5.1.16
   Putrescine + S-Adenosylmethioninamine ⇌ 5-Methylthioadenosine + Spermidine + H+  (cytosol)
   Genes: ncz:NCTC10294_00927

23. S-Adenosylmethioninamine:Spermidine 3-Aminopropyltransferase, EC 2.5.1.16, 2.5.1.22
   Spermine + H+ + 5-Methylthioadenosine ⇌ Spermidine + S-Adenosylmethioninamine  (cytosol)
   Genes: ncz:NCTC10294_00927

Subsystem: Cysteine and methionine metabolism